Biosynthesis of secondary metabolites - Cimex lectularius (bed bug) (part 2 of 2)
KEGG pathway clec01110
Organism: Cimex lectularius (bed bug) (Eukaryotes > Animals > Insects > other Insecta)
Projected from a reference pathway through KEGG orthologs, so not all of it need apply to this organism.

## Further reactions
  Phosphatidate <=> 1-Acyl-sn-glycerol 3-phosphate. Phosphatidate + CoA <=> 1-Acyl-sn-glycerol 3-phosphate + Acyl-CoA (R02241, EC 2.3.1.51). Catalysed by lysophosphatidate acyltransferase: 106666300, 106666405, Agpat1 (106672308); lysocardiolipin and lysophospholipid acyltransferase: 106666784; lysophospholipid acyltransferase 1/2: oys (106662234); lysophosphatidic acid acyltransferase / lysophosphatidylinositol acyltransferase: 106662839.
  1,2-Diacyl-sn-glycerol <=> Phosphatidate. ATP + 1,2-Diacyl-sn-glycerol <=> ADP + Phosphatidate (R02240, EC 2.7.1.107). Catalysed by diacylglycerol kinase (ATP): Dgk (106661484), rdgA (106667187), 106668476, 106669718, Dgkepsilon (106672386).
  Links Triacylglycerol and 1,2-Diacyl-sn-glycerol. Triacylglycerol + CoA <=> 1,2-Diacyl-sn-glycerol + Acyl-CoA (R02251, EC 2.3.1.20). Catalysed by diacylglycerol O-acyltransferase 1: mdy (106668819).
  Phosphatidylcholine <=> (9Z,12Z,15Z)-Octadecatrienoic acid. Phosphatidylcholine + H2O <=> 1-Acyl-sn-glycero-3-phosphocholine + (9Z,12Z,15Z)-Octadecatrienoic acid (R07859, EC 3.1.1.4). Catalysed by secretory phospholipase A2: GXIVsPLA2 (106662215), 106664383, 106668546, 106669461; phospholipase B1, membrane-associated: 106674241.
  Phosphatidylethanolamine <=> 1,2-Diacyl-sn-glycerol. Phosphatidylethanolamine + H2O <=> 1,2-Diacyl-sn-glycerol + Ethanolamine phosphate (R02052, EC 3.1.4.62). Catalysed by sphingomyelin synthase / ceramide phosphoethanolamine synthase / phosphatidylethanolamine phospholipase C: 106669485; ceramide phosphoethanolamine synthase / phosphatidylethanolamine phospholipase C: 106667564.
  Phosphatidylethanolamine <=> 1,2-Diacyl-sn-glycerol. CDP-ethanolamine + 1,2-Diacyl-sn-glycerol <=> CMP + Phosphatidylethanolamine (R02057, EC 2.7.8.1). Catalysed by ethanolaminephosphotransferase: 106662320; choline/ethanolamine phosphotransferase: bbc (106670009).
  ADP <=> ATP. ATP + NDP <=> ADP + Nucleoside triphosphate (R00331, EC 2.7.4.6). Catalysed by nucleoside-diphosphate kinase: nmdyn-D6 (106660973), awd (106662865), nmdyn-D7 (106670340); adenylate/nucleoside-diphosphate kinase: 106668320.
  L-Ornithine <=> L-Glutamate 5-semialdehyde. L-Ornithine + 2-Oxoglutarate <=> L-Glutamate 5-semialdehyde + L-Glutamate (R00667, EC 2.6.1.13). Catalysed by ornithine--oxo-acid transaminase: Oat (106661836), 106663901, 106665302, 106669494.
  L-Glutamate 5-semialdehyde <=> L-Glutamyl 5-phosphate. L-Glutamate 5-semialdehyde + Orthophosphate + NADP+ <=> L-Glutamyl 5-phosphate + NADPH + H+ (R03313, EC 1.2.1.41). Catalysed by delta-1-pyrroline-5-carboxylate synthetase: P5CS.
  L-Ornithine <=> Putrescine. L-Ornithine <=> Putrescine + CO2 (R00670, EC 4.1.1.17). Catalysed by ornithine decarboxylase: 106672909, 106673028.
  S-Adenosylmethioninamine + Putrescine <=> Spermidine. S-Adenosylmethioninamine + Putrescine <=> 5'-Methylthioadenosine + Spermidine (R01920, EC 2.5.1.16). Catalysed by spermidine synthase: SpdS (106668624).
  sn-Glycerol 3-phosphate <=> Glycerone phosphate. sn-Glycerol 3-phosphate + NAD+ <=> Glycerone phosphate + NADH + H+ (R00842, EC 1.1.1.8). Catalysed by glycerol-3-phosphate dehydrogenase (NAD+): Gpdh1 (106664485).
  sn-Glycerol 3-phosphate <=> Glycerone phosphate. sn-Glycerol 3-phosphate + FAD <=> Glycerone phosphate + FADH2 (R00848, EC 1.1.5.3). Catalysed by glycerol-3-phosphate dehydrogenase: Gpo1 (106666977).
  sn-Glycerol 3-phosphate <=> 1-Acyl-sn-glycerol 3-phosphate. sn-Glycerol 3-phosphate + Acyl-CoA <=> 1-Acyl-sn-glycerol 3-phosphate + CoA (R00851, EC 2.3.1.15). Catalysed by glycerol-3-phosphate O-acyltransferase 1/2: mino (106668685); glycerol-3-phosphate O-acyltransferase 3/4: Gpat4 (106661865).
  D-Ribulose 5-phosphate <=> D-Xylulose 5-phosphate (R01529, EC 5.1.3.1). Catalysed by ribulose-phosphate 3-epimerase: Rpe (106664655).
  4-Hydroxy-3-polyprenylbenzoate <=> 3,4-Dihydroxy-5-polyprenylbenzoate. 4-Hydroxy-3-polyprenylbenzoate + 2 Reduced [2Fe-2S] ferredoxin + Oxygen + 2 H+ <=> 3,4-Dihydroxy-5-polyprenylbenzoate + 2 Oxidized [2Fe-2S] ferredoxin + H2O (R08770, EC 1.14.15.45). Catalysed by 4-hydroxy-3-polyprenylbenzoate 5-hydroxylase / 2-methoxy-6-polyprenylphenol 4-hydroxylase: Coq6 (106661011).
  3-Methoxy-4-hydroxy-5-polyprenylbenzoate <=> 2-Polyprenyl-6-methoxyphenol. 3-Methoxy-4-hydroxy-5-polyprenylbenzoate <=> 2-Polyprenyl-6-methoxyphenol + CO2 (R08772, EC 4.1.1.130). Catalysed by 4-hydroxy-3-methoxy-5-polyprenylbenzoate decarboxylase: Coq4 (106665976).
  2-Polyprenyl-6-methoxyphenol <=> 2-Polyprenyl-6-methoxy-1,4-benzoquinone. 2-Polyprenyl-6-methoxyphenol + Oxygen <=> 2-Polyprenyl-6-methoxy-1,4-benzoquinone + H2O (R08773, EC 1.14.13.-). Catalysed by 4-hydroxy-3-polyprenylbenzoate 5-hydroxylase / 2-methoxy-6-polyprenylphenol 4-hydroxylase: Coq6.
  2-Polyprenyl-6-methoxy-1,4-benzoquinone <=> 2-Polyprenyl-3-methyl-6-methoxy-1,4-benzoquinone. 2-Polyprenyl-6-methoxy-1,4-benzoquinone + S-Adenosyl-L-methionine <=> 2-Polyprenyl-3-methyl-6-methoxy-1,4-benzoquinone + S-Adenosyl-L-homocysteine (R08774). Catalysed by 2-methoxy-6-polyprenyl-1,4-benzoquinol methylase: Coq5.
  2-Polyprenyl-3-methyl-6-methoxy-1,4-benzoquinone <=> 2-Polyprenyl-3-methyl-5-hydroxy-6-methoxy-1,4-benzoquinone. 2-Polyprenyl-3-methyl-6-methoxy-1,4-benzoquinone + Reduced acceptor + Oxygen <=> 2-Polyprenyl-3-methyl-5-hydroxy-6-methoxy-1,4-benzoquinone + Acceptor + H2O (R08775, EC 1.14.13.-). Catalysed by 3-demethoxyubiquinol 3-hydroxylase: Coq7.
  2-Polyprenyl-3-methyl-6-methoxy-1,4-benzoquinone <=> 2-Polyprenyl-3-methyl-5-hydroxy-6-methoxy-1,4-benzoquinone. 2-Polyprenyl-3-methyl-6-methoxy-1,4-benzoquinone + NADH + Oxygen <=> 2-Polyprenyl-3-methyl-5-hydroxy-6-methoxy-1,4-benzoquinone + NAD+ + H2O (R13408, EC 1.14.13.253). Catalysed by 3-demethoxyubiquinone 3-hydroxylase (NADH): Coq7.
  D-Fructose 6-phosphate <=> D-Fructose 1,6-bisphosphate. ATP + D-Fructose 6-phosphate <=> ADP + D-Fructose 1,6-bisphosphate (R00756, EC 2.7.1.11). Catalysed by 6-phosphofructokinase 1: Pfk (106665081).
  D-Fructose 1,6-bisphosphate <=> Glycerone phosphate + D-Glyceraldehyde 3-phosphate (R01068, EC 4.1.2.13). Catalysed by fructose-bisphosphate aldolase, class I: 106673814, Ald1 (106673874).
  D-Glyceraldehyde 3-phosphate <=> Glycerone phosphate (R01015, EC 5.3.1.1). Catalysed by triosephosphate isomerase (TIM): 106667403, 106670385.
  D-Glyceraldehyde 3-phosphate <=> 3-Phospho-D-glyceroyl phosphate. D-Glyceraldehyde 3-phosphate + Orthophosphate + NAD+ <=> 3-Phospho-D-glyceroyl phosphate + NADH + H+ (R01061, EC 1.2.1.12). Catalysed by glyceraldehyde 3-phosphate dehydrogenase (phosphorylating): 106662283.
  D-Glyceraldehyde 3-phosphate + D-Fructose 6-phosphate <=> D-Erythrose 4-phosphate + D-Xylulose 5-phosphate. D-Fructose 6-phosphate + D-Glyceraldehyde 3-phosphate <=> D-Erythrose 4-phosphate + D-Xylulose 5-phosphate (R01067, EC 2.2.1.1). Catalysed by transketolase: 106664740.
  D-Glyceraldehyde 3-phosphate + Sedoheptulose 7-phosphate <=> D-Xylulose 5-phosphate + D-Ribose 5-phosphate. Sedoheptulose 7-phosphate + D-Glyceraldehyde 3-phosphate <=> D-Ribose 5-phosphate + D-Xylulose 5-phosphate (R01641, EC 2.2.1.1). Catalysed by transketolase: 106664740.
  D-Ribose 5-phosphate <=> 5-Phospho-alpha-D-ribose 1-diphosphate. ATP + D-Ribose 5-phosphate <=> AMP + 5-Phospho-alpha-D-ribose 1-diphosphate (R01049, EC 2.7.6.1). Catalysed by ribose-phosphate pyrophosphokinase: 106664970, Prps (106673928).
  D-Ribose 5-phosphate <=> D-Ribulose 5-phosphate (R01056, EC 5.3.1.6). Catalysed by ribose 5-phosphate isomerase A: Rpi (106662004).
  D-Glyceraldehyde 3-phosphate + Sedoheptulose 7-phosphate <=> D-Erythrose 4-phosphate + D-Fructose 6-phosphate. Sedoheptulose 7-phosphate + D-Glyceraldehyde 3-phosphate <=> D-Erythrose 4-phosphate + D-Fructose 6-phosphate (R08575, EC 2.2.1.2). Catalysed by transaldolase: Taldo (106669215).
  D-Fructose 6-phosphate <=> D-Fructose 1,6-bisphosphate. D-Fructose 1,6-bisphosphate + H2O <=> D-Fructose 6-phosphate + Orthophosphate (R00762, EC 3.1.3.11). Catalysed by fructose-1,6-bisphosphatase I: 106667717, 106667719, 106667720, 106667721, fbp (106667722).
  2-Oxoadipate <=> Glutaryl-CoA. 2-Oxoadipate + CoA + NAD+ <=> Glutaryl-CoA + CO2 + NADH + H+ (R01933, EC 1.2.1.-). Catalysed by dihydrolipoyl dehydrogenase: 106671912; 2-oxoglutarate dehydrogenase E2 component (dihydrolipoamide succinyltransferase): 106661052, 106666876; 2-oxoadipate dehydrogenase E1 component: 106667210.
  Glutaryl-CoA <=> Crotonoyl-CoA. Glutaryl-CoA + Electron-transferring flavoprotein <=> Crotonoyl-CoA + Reduced electron-transferring flavoprotein + CO2 (R02488, EC 1.3.8.6). Catalysed by glutaryl-CoA dehydrogenase: 106664725.
  L-2-Aminoadipate 6-semialdehyde <=> N6-(L-1,3-Dicarboxypropyl)-L-lysine. N6-(L-1,3-Dicarboxypropyl)-L-lysine + NAD+ + H2O <=> L-Glutamate + L-2-Aminoadipate 6-semialdehyde + NADH + H+ (R02313, EC 1.5.1.9). Catalysed by alpha-aminoadipic semialdehyde synthase: LKRSDH (106664604).
  N6-(L-1,3-Dicarboxypropyl)-L-lysine <=> L-Lysine. N6-(L-1,3-Dicarboxypropyl)-L-lysine + NADP+ + H2O <=> L-Lysine + 2-Oxoglutarate + NADPH + H+ (R00716, EC 1.5.1.8). Catalysed by alpha-aminoadipic semialdehyde synthase: LKRSDH.
  L-2-Aminoadipate <=> L-2-Aminoadipate 6-semialdehyde. L-2-Aminoadipate 6-semialdehyde + NAD+ + H2O <=> L-2-Aminoadipate + NADH + H+ (R03102, EC 1.2.1.31). Catalysed by aldehyde dehydrogenase family 7 member A1: Aldh7A1.
  L-2-Aminoadipate <=> L-2-Aminoadipate 6-semialdehyde. L-2-Aminoadipate 6-semialdehyde + NADP+ + H2O <=> L-2-Aminoadipate + NADPH + H+ (R03103, EC 1.2.1.31). Catalysed by aldehyde dehydrogenase family 7 member A1: Aldh7A1.
  S-Adenosyl-L-methionine <=> S-Adenosylmethioninamine. S-Adenosyl-L-methionine + H+ <=> S-Adenosylmethioninamine + CO2 (R00178, EC 4.1.1.50). Catalysed by S-adenosylmethionine decarboxylase: SamDC (106663911).
  L-Arginine <=> Urea + L-Ornithine. L-Arginine + H2O <=> L-Ornithine + Urea (R00551, EC 3.5.3.1). Catalysed by arginase: arg (106662732).
  L-Arginine <=> L-Citrulline. 2 L-Arginine + 4 Oxygen + 3 NADPH + 3 H+ <=> 2 Nitric oxide + 2 L-Citrulline + 3 NADP+ + 4 H2O (R00557, EC 1.14.13.39). Catalysed by nitric-oxide synthase, brain: Nos (106661589).
  Isocitrate <=> 2-Oxoglutarate. Isocitrate + NAD+ <=> 2-Oxoglutarate + CO2 + NADH + H+ (R00709, EC 1.1.1.41). Catalysed by isocitrate dehydrogenase (NAD+): 106661069, Idh3a (106666534), 106667821, 106672018.
  Isocitrate <=> Oxalosuccinate. Isocitrate + NADP+ <=> Oxalosuccinate + NADPH + H+ (R01899, EC 1.1.1.42). Catalysed by isocitrate dehydrogenase: 106661438, Idh (106670101).
  Oxalosuccinate <=> 2-Oxoglutarate. Oxalosuccinate <=> 2-Oxoglutarate + CO2 (R00268, EC 1.1.1.42). Catalysed by isocitrate dehydrogenase: 106661438, Idh.
  (S)-Malate <=> Fumarate. (S)-Malate <=> Fumarate + H2O (R01082, EC 4.2.1.2). Catalysed by fumarate hydratase, class II: 106662729.
  D-Glucose 1-phosphate <=> alpha-D-Glucose 6-phosphate (R00959, EC 5.4.2.2). Catalysed by phosphoglucomutase: Pgm1 (106660918), 106663835; phosphoglucomutase / phosphopentomutase: Pgm2a (106668032).
  alpha-D-Glucose 6-phosphate <=> beta-D-Glucose 6-phosphate (R02739, EC 5.1.3.15, 5.3.1.9). Catalysed by glucose-6-phosphate 1-epimerase: 106670716; glucose-6-phosphate isomerase: Pgi (106672041).
  beta-D-Glucose 6-phosphate <=> D-Glucono-1,5-lactone 6-phosphate. beta-D-Glucose 6-phosphate + NADP+ <=> D-Glucono-1,5-lactone 6-phosphate + NADPH + H+ (R02736, EC 1.1.1.363, 1.1.1.49). Catalysed by glucose-6-phosphate 1-dehydrogenase: Zw (106665348).
  D-Glucono-1,5-lactone 6-phosphate <=> 6-Phospho-D-gluconate. D-Glucono-1,5-lactone 6-phosphate + H2O <=> 6-Phospho-D-gluconate (R02035, EC 3.1.1.31). Catalysed by 6-phosphogluconolactonase: 106673917.
  6-Phospho-D-gluconate <=> D-Ribulose 5-phosphate. 6-Phospho-D-gluconate + NADP+ <=> D-Ribulose 5-phosphate + CO2 + NADPH + H+ (R01528, EC 1.1.1.44). Catalysed by 6-phosphogluconate dehydrogenase: Pgd (106670775).
  6-Phospho-D-gluconate <=> D-Ribulose 5-phosphate. 6-Phospho-D-gluconate + NAD+ <=> D-Ribulose 5-phosphate + CO2 + NADH + H+ (R10221, EC 1.1.1.343). Catalysed by 6-phosphogluconate dehydrogenase: Pgd.
  beta-D-Glucose 6-phosphate <=> D-Glucono-1,5-lactone 6-phosphate. beta-D-Glucose 6-phosphate + NAD+ <=> D-Glucono-1,5-lactone 6-phosphate + NADH + H+ (R10907, EC 1.1.1.363). Catalysed by glucose-6-phosphate 1-dehydrogenase: Zw.
  alpha-D-Glucose 6-phosphate <=> beta-D-Fructose 6-phosphate (R02740, EC 5.3.1.9). Catalysed by glucose-6-phosphate isomerase: Pgi.
  alpha-D-Glucose 6-phosphate <=> D-Fructose 6-phosphate (R13199, EC 5.3.1.9). Catalysed by glucose-6-phosphate isomerase: Pgi.
  D-Glucose 1-phosphate <=> D-Glucose 6-phosphate (R08639, EC 5.4.2.2). Catalysed by phosphoglucomutase: Pgm1, 106663835.
  D-Glucose 6-phosphate <=> D-Glucose. ATP + D-Glucose <=> ADP + D-Glucose 6-phosphate (R00299, EC 2.7.1.1). Catalysed by hexokinase: Hex-A (106661784).
  D-Glucose <=> D-Glucono-1,5-lactone. D-Glucose + Quinone <=> D-Glucono-1,5-lactone + Hydroquinone (R00305, EC 1.1.5.9). Catalysed by glucose 1-dehydrogenase (FAD, quinone): 106661149, Gld (106672783), 112126917.
  D-Glucono-1,5-lactone <=> D-Gluconic acid. D-Glucono-1,5-lactone + H2O <=> D-Gluconic acid (R01519, EC 3.1.1.17). Catalysed by gluconolactonase: 106672849.
  D-Glucose 6-phosphate <=> D-Glucose. D-Glucose 6-phosphate + H2O <=> D-Glucose + Orthophosphate (R00303, EC 3.1.3.9). Catalysed by glucose-6-phosphatase: G6P (106664546).
  D-Glucose 6-phosphate <=> D-Fructose 6-phosphate (R00771, EC 5.3.1.9). Catalysed by glucose-6-phosphate isomerase: Pgi.
  D-Glucose 6-phosphate <=> 1D-myo-Inositol 3-phosphate (R07324, EC 5.5.1.4). Catalysed by myo-inositol-1-phosphate synthase: Inos (106671977).
  1D-myo-Inositol 3-phosphate <=> myo-Inositol. 1D-myo-Inositol 3-phosphate + H2O <=> myo-Inositol + Orthophosphate (R01187, EC 3.1.3.25). Catalysed by myo-inositol-1(or 4)-monophosphatase: 106668235, 106672118.
  Starch <=> D-Glucose 1-phosphate. Starch + Orthophosphate <=> Amylose + D-Glucose 1-phosphate (R02111, EC 2.4.1.1). Catalysed by glycogen phosphorylase: 106672410, 106672442; glycogen debranching enzyme: 106663696.
  Starch <=> Maltose + Dextrin. Starch <=> Dextrin + Maltose (R02112, EC 3.2.1.1). Catalysed by alpha-amylase: 106662543.
  Maltodextrin <=> Maltose. Maltodextrin + H2O <=> Maltose (R11262, EC 3.2.1.1). Catalysed by alpha-amylase: 106662543.
  alpha,alpha-Trehalose <=> D-Glucose. alpha,alpha-Trehalose + H2O <=> 2 D-Glucose (R00010, EC 3.2.1.28). Catalysed by alpha,alpha-trehalase: 106662130, 106664394, 106664937.
  Succinate <=> Succinyl-CoA. GTP + Succinate + CoA <=> GDP + Orthophosphate + Succinyl-CoA (R00432, EC 6.2.1.4). Catalysed by succinyl-CoA synthetase alpha subunit: Scsalpha1 (106669868); succinyl-CoA synthetase beta subunit: ScsbetaG (106669285), 106672226, 106672284.
  Succinate <=> Succinyl-CoA. ITP + Succinate + CoA <=> IDP + Orthophosphate + Succinyl-CoA (R00727, EC 6.2.1.4). Catalysed by succinyl-CoA synthetase alpha subunit: Scsalpha1; succinyl-CoA synthetase beta subunit: ScsbetaG, 106672226, 106672284.
  Succinate <=> Fumarate. Quinone + Succinate <=> Hydroquinone + Fumarate (R02164, EC 1.3.5.1). Catalysed by succinate dehydrogenase (ubiquinone) flavoprotein subunit: 106666660, 106668813; succinate dehydrogenase (ubiquinone) iron-sulfur subunit: 106660947, SdhB (106662636); succinate dehydrogenase (ubiquinone) cytochrome b560 subunit: 106662879; succinate dehydrogenase (ubiquinone) membrane anchor subunit: SdhD (106674097).
  L-Threonine <=> Glycine. L-Threonine <=> Glycine + Acetaldehyde (R00751, EC 4.1.2.48). Catalysed by threonine aldolase: 106673629.
  L-Threonine <=> 2-Oxobutanoate. L-Threonine <=> 2-Oxobutanoate + Ammonia (R00996, EC 4.3.1.19). Catalysed by threonine dehydratase: 106670494.
  Fe-coproporphyrin III <=> Coproporphyrin III. Fe-coproporphyrin III + 2 H+ <=> Coproporphyrin III + Fe2+ (R11329, EC 4.99.1.9). Catalysed by protoporphyrin/coproporphyrin ferrochelatase: FeCH.
  Aminofructose 6-phosphate <=> Iminoerythrose 4-phosphate. Aminofructose 6-phosphate + D-Ribose 5-phosphate <=> Iminoerythrose 4-phosphate + Sedoheptulose 7-phosphate (R06590, EC 2.2.1.1). Catalysed by transketolase: 106664740.
  AMP <=> ADP. ATP + AMP <=> 2 ADP (R00127, EC 2.7.4.3). Catalysed by adenylate kinase: 106660852, 106661259, Ak1 (106668846); adenylate kinase: Ak6 (106670520); adenylate/nucleoside-diphosphate kinase: 106668320.
  AMP <=> IMP. AMP + H2O <=> IMP + Ammonia (R00181, EC 3.5.4.6). Catalysed by AMP deaminase: 106664718, 106664876.
  IMP <=> 1-(5'-Phosphoribosyl)-5-formamido-4-imidazolecarboxamide. IMP + H2O <=> 1-(5'-Phosphoribosyl)-5-formamido-4-imidazolecarboxamide (R01127, EC 3.5.4.10). Catalysed by phosphoribosylaminoimidazolecarboxamide formyltransferase / IMP cyclohydrolase: 106663705.
  IMP <=> Xanthosine 5'-phosphate. IMP + NAD+ + H2O <=> Xanthosine 5'-phosphate + NADH + H+ (R01130, EC 1.1.1.205). Catalysed by IMP dehydrogenase: ras (106666608).
  Xanthosine 5'-phosphate <=> Xanthosine. Xanthosine 5'-phosphate + H2O <=> Xanthosine + Orthophosphate (R02719, EC 3.1.3.5). Catalysed by 5'-nucleotidase: 106662621, Nt5b (106673437); 5'-nucleotidase: 106662735, 106662736.
  Xanthosine <=> Xanthine. Xanthosine + Orthophosphate <=> Xanthine + alpha-D-Ribose 1-phosphate (R02297, EC 2.4.2.1). Catalysed by purine-nucleoside phosphorylase: 106671151.
  AMP <=> ADP. Nucleoside triphosphate + AMP <=> NDP + ADP (R00333, EC 2.7.4.10). Catalysed by nucleoside-triphosphate--adenylate kinase: 106672533.
  L-Asparagine <=> L-Aspartate. L-Asparagine + H2O <=> L-Aspartate + Ammonia (R00485, EC 3.5.1.1). Catalysed by L-asparaginase / beta-aspartyl-peptidase: 106664021.
  Sulfate <=> Adenylyl sulfate. ATP + Sulfate <=> Diphosphate + Adenylyl sulfate (R00529, EC 2.7.7.4). Catalysed by 3'-phosphoadenosine 5'-phosphosulfate synthase: Papss (106666317).
  N-Acetylornithine <=> L-Ornithine. N-Acetylornithine + H2O <=> Acetate + L-Ornithine (R00669, EC 3.5.1.14). Catalysed by aminoacylase: 106670786.
  (S)-Lactate <=> Pyruvate. (S)-Lactate + NAD+ <=> Pyruvate + NADH + H+ (R00703, EC 1.1.1.27). Catalysed by L-lactate dehydrogenase: 106673794.
  Ethanol <=> Acetaldehyde. Ethanol + NADP+ <=> Acetaldehyde + NADPH + H+ (R00746, EC 1.1.1.2). Catalysed by alcohol dehydrogenase (NADP+): 106666255, 106673346.
  Ethanol <=> Acetaldehyde. Ethanol + NAD+ <=> Acetaldehyde + NADH + H+ (R00754, EC 1.1.1.1). Catalysed by S-(hydroxymethyl)glutathione dehydrogenase / alcohol dehydrogenase: Fdh (106665551).
  5-Phosphoribosylamine <=> 5-Phospho-alpha-D-ribose 1-diphosphate. 5-Phosphoribosylamine + Diphosphate + L-Glutamate <=> L-Glutamine + 5-Phospho-alpha-D-ribose 1-diphosphate + H2O (R01072, EC 2.4.2.14). Catalysed by amidophosphoribosyltransferase: 106667501, 112127281.
  L-Leucine <=> 4-Methyl-2-oxopentanoate. L-Leucine + 2-Oxoglutarate <=> 4-Methyl-2-oxopentanoate + L-Glutamate (R01090, EC 2.6.1.42). Catalysed by branched-chain amino acid aminotransferase: Bcat.
  Butanoyl-CoA <=> Crotonoyl-CoA. Butanoyl-CoA + FAD <=> FADH2 + Crotonoyl-CoA (R01175, EC 1.3.3.6, 1.3.8.1, 1.3.8.7). Catalysed by acyl-CoA oxidase: ACOX1, 106662401, 106664194, 106674244; butyryl-CoA dehydrogenase: Arc42 (106665378); acyl-CoA dehydrogenase: Mcad (106668284); short-chain 2-methylacyl-CoA dehydrogenase: 106664106.
  alpha-D-Glucose <=> beta-D-Glucose (R01602, EC 5.1.3.3). Catalysed by aldose 1-epimerase: 106664934, 106666545.
  beta-D-Glucose <=> beta-D-Glucose 6-phosphate. ATP + beta-D-Glucose <=> ADP + beta-D-Glucose 6-phosphate (R01600, EC 2.7.1.1). Catalysed by hexokinase: Hex-A.
  beta-D-Glucose <=> beta-D-Glucose 6-phosphate. beta-D-Glucose + ADP <=> beta-D-Glucose 6-phosphate + AMP (R09086, EC 2.7.1.147). Catalysed by ADP-dependent glucokinase: 106661214.
  alpha-D-Glucose <=> alpha-D-Glucose 6-phosphate. ATP + alpha-D-Glucose <=> ADP + alpha-D-Glucose 6-phosphate (R01786, EC 2.7.1.1). Catalysed by hexokinase: Hex-A.
  (S)-3-Hydroxybutanoyl-CoA <=> Acetoacetyl-CoA. (S)-3-Hydroxybutanoyl-CoA + NAD+ <=> Acetoacetyl-CoA + NADH + H+ (R01975, EC 1.1.1.35). Catalysed by 3-hydroxyacyl-CoA dehydrogenase: 106668531, 106669340.
  Bilirubin <=> Bilirubin beta-diglucuronide. 2 UDP-glucuronate + Bilirubin <=> 2 UDP + Bilirubin beta-diglucuronide (R02389, EC 2.4.1.17). Catalysed by glucuronosyltransferase: 106667555, 106669680, 112126170.
  Bilirubin beta-diglucuronide <=> D-Urobilinogen. Bilirubin beta-diglucuronide + 2 H2O + 3 Reduced acceptor <=> D-Urobilinogen + 2 D-Glucuronate + 3 Acceptor (R04979, EC 3.2.1.31). Catalysed by beta-glucuronidase: 106664249, 106669413.
  Long-chain acyl-CoA <=> Long-chain alcohol. Long-chain acyl-CoA + 2 NADPH + 2 H+ <=> Long-chain alcohol + 2 NADP+ + CoA (R10104, EC 1.2.1.84). Catalysed by alcohol-forming fatty acyl-CoA reductase: 106661676, 106662589, 106664583, 106665086, 106666544, 106667039, 106667672, 106667677, 106667727, 106667737, 106669221, 106670325, 106671944, 106673808.
  (S)-3-Hydroxybutanoyl-CoA <=> Crotonoyl-CoA. (S)-3-Hydroxybutanoyl-CoA <=> Crotonoyl-CoA + H2O (R03026, EC 4.2.1.17). Catalysed by enoyl-CoA hydratase: Echs1 (106663057); enoyl-CoA hydratase / long-chain 3-hydroxyacyl-CoA dehydrogenase: Mtpalpha (106670657).
  (S)-2-Methylbutanoyl-CoA <=> 2-Methylbut-2-enoyl-CoA. (S)-2-Methylbutanoyl-CoA + Acceptor <=> 2-Methylbut-2-enoyl-CoA + Reduced acceptor (R03172, EC 1.3.8.1, 1.3.8.5, 1.3.8.7). Catalysed by butyryl-CoA dehydrogenase: Arc42; acyl-CoA dehydrogenase: Mcad; short-chain 2-methylacyl-CoA dehydrogenase: 106664106.
  Links (S)-2-Methylbutanoyl-CoA and CoA. (S)-2-Methylbutanoyl-CoA + Enzyme N6-(dihydrolipoyl)lysine <=> CoA + [Dihydrolipoyllysine-residue (2-methylpropanoyl)transferase] S-(2-methylbutanoyl)dihydrolipoyllysine (R03174, EC 2.3.1.168). Catalysed by 2-oxoisovalerate dehydrogenase E2 component (dihydrolipoyl transacylase): Dbct (106667959).
  (2E,6E)-Farnesol <=> 2-trans,6-trans-Farnesal. (2E,6E)-Farnesol + NADP+ <=> 2-trans,6-trans-Farnesal + NADPH + H+ (R03264, EC 1.1.1.216). Catalysed by NADP+-dependent farnesol dehydrogenase: 106662924, 106669481, 106670299.
  5-Phosphoribosylamine <=> 5'-Phosphoribosylglycinamide. ATP + 5-Phosphoribosylamine + Glycine <=> ADP + Orthophosphate + 5'-Phosphoribosylglycinamide (R04144, EC 6.3.4.13). Catalysed by phosphoribosylamine--glycine ligase / phosphoribosylglycinamide formyltransferase / phosphoribosylformylglycinamidine cyclo-ligase: Gart (106662492).
  5'-Phosphoribosylglycinamide <=> 5'-Phosphoribosyl-N-formylglycinamide. 10-Formyltetrahydrofolate + 5'-Phosphoribosylglycinamide <=> Tetrahydrofolate + 5'-Phosphoribosyl-N-formylglycinamide (R04325, EC 2.1.2.2). Catalysed by phosphoribosylamine--glycine ligase / phosphoribosylglycinamide formyltransferase / phosphoribosylformylglycinamidine cyclo-ligase: Gart.
  5'-Phosphoribosyl-N-formylglycinamide <=> 2-(Formamido)-N1-(5'-phosphoribosyl)acetamidine. ATP + 5'-Phosphoribosyl-N-formylglycinamide + L-Glutamine + H2O <=> ADP + Orthophosphate + 2-(Formamido)-N1-(5'-phosphoribosyl)acetamidine + L-Glutamate (R04463, EC 6.3.5.3). Catalysed by phosphoribosylformylglycinamidine synthase: Pfas (106671231).
  2-(Formamido)-N1-(5'-phosphoribosyl)acetamidine <=> Aminoimidazole ribotide. ATP + 2-(Formamido)-N1-(5'-phosphoribosyl)acetamidine <=> ADP + Orthophosphate + Aminoimidazole ribotide (R04208, EC 6.3.3.1). Catalysed by phosphoribosylamine--glycine ligase / phosphoribosylglycinamide formyltransferase / phosphoribosylformylglycinamidine cyclo-ligase: Gart.
  1-(5-Phospho-D-ribosyl)-5-amino-4-imidazolecarboxylate <=> Aminoimidazole ribotide. 1-(5-Phospho-D-ribosyl)-5-amino-4-imidazolecarboxylate <=> Aminoimidazole ribotide + CO2 (R04209, EC 4.1.1.21). Catalysed by phosphoribosylaminoimidazole carboxylase / phosphoribosylaminoimidazole-succinocarboxamide synthase: Paics (106673658).
  1-(5-Phospho-D-ribosyl)-5-amino-4-imidazolecarboxylate <=> 1-(5'-Phosphoribosyl)-5-amino-4-(N-succinocarboxamide)-imidazole. ATP + 1-(5-Phospho-D-ribosyl)-5-amino-4-imidazolecarboxylate + L-Aspartate <=> ADP + Orthophosphate + 1-(5'-Phosphoribosyl)-5-amino-4-(N-succinocarboxamide)-imidazole (R04591, EC 6.3.2.6). Catalysed by phosphoribosylaminoimidazole carboxylase / phosphoribosylaminoimidazole-succinocarboxamide synthase: Paics.
  1-(5'-Phosphoribosyl)-5-amino-4-(N-succinocarboxamide)-imidazole <=> 1-(5'-Phosphoribosyl)-5-amino-4-imidazolecarboxamide. 1-(5'-Phosphoribosyl)-5-amino-4-(N-succinocarboxamide)-imidazole <=> Fumarate + 1-(5'-Phosphoribosyl)-5-amino-4-imidazolecarboxamide (R04559, EC 4.3.2.2). Catalysed by adenylosuccinate lyase: Adsl (106668410).
  1-(5'-Phosphoribosyl)-5-amino-4-imidazolecarboxamide <=> 1-(5'-Phosphoribosyl)-5-formamido-4-imidazolecarboxamide. 10-Formyltetrahydrofolate + 1-(5'-Phosphoribosyl)-5-amino-4-imidazolecarboxamide <=> Tetrahydrofolate + 1-(5'-Phosphoribosyl)-5-formamido-4-imidazolecarboxamide (R04560, EC 2.1.2.3). Catalysed by phosphoribosylaminoimidazolecarboxamide formyltransferase / IMP cyclohydrolase: 106663705.
  (2S,3S)-3-Hydroxy-2-methylbutanoyl-CoA <=> 2-Methylacetoacetyl-CoA. (2S,3S)-3-Hydroxy-2-methylbutanoyl-CoA + NAD+ <=> 2-Methylacetoacetyl-CoA + NADH + H+ (R04203, EC 1.1.1.178, 1.1.1.35). Catalysed by 3-hydroxyacyl-CoA dehydrogenase: 106668531, 106669340; 3-hydroxyacyl-CoA dehydrogenase / 3-hydroxy-2-methylbutyryl-CoA dehydrogenase: scu (106672202).
  (2S,3S)-3-Hydroxy-2-methylbutanoyl-CoA <=> 2-Methylbut-2-enoyl-CoA. (2S,3S)-3-Hydroxy-2-methylbutanoyl-CoA <=> 2-Methylbut-2-enoyl-CoA + H2O (R04204, EC 4.2.1.17). Catalysed by enoyl-CoA hydratase: Echs1; enoyl-CoA hydratase / long-chain 3-hydroxyacyl-CoA dehydrogenase: Mtpalpha.
  1,7-Dimethylxanthine <=> 1,7-Dimethyluric acid. 1,7-Dimethylxanthine + Oxygen + H2O <=> 1,7-Dimethyluric acid + Hydrogen peroxide (R07977, EC 1.17.3.2). Catalysed by xanthine dehydrogenase/oxidase: 106667598, 106667714, 106667742, 106669696, 106669697.
  alpha-D-Glucose <=> alpha-D-Glucose 6-phosphate. alpha-D-Glucose + ADP <=> alpha-D-Glucose 6-phosphate + AMP (R09085, EC 2.7.1.147). Catalysed by ADP-dependent glucokinase: 106661214.
  Very-long-chain (3R)-3-hydroxyacyl-CoA <=> Very-long-chain 3-oxoacyl-CoA. Very-long-chain (3R)-3-hydroxyacyl-CoA + NADP+ <=> Very-long-chain 3-oxoacyl-CoA + NADPH + H+ (R10826, EC 1.1.1.330). Catalysed by 17beta-estradiol 17-dehydrogenase / very-long-chain 3-oxoacyl-CoA reductase: spidey (106665401), 106671099.
  Very-long-chain (3R)-3-hydroxyacyl-CoA <=> Very-long-chain trans-2,3-dehydroacyl-CoA. Very-long-chain (3R)-3-hydroxyacyl-CoA <=> Very-long-chain trans-2,3-dehydroacyl-CoA + H2O (R10827, EC 4.2.1.134). Catalysed by very-long-chain (3R)-3-hydroxyacyl-CoA dehydratase: Hacd1 (106663747), Hacd2 (106667710).
  Very-long-chain trans-2,3-dehydroacyl-CoA <=> Very-long-chain acyl-CoA. Very-long-chain acyl-CoA + NADP+ <=> Very-long-chain trans-2,3-dehydroacyl-CoA + NADPH + H+ (R10828, EC 1.3.1.93). Catalysed by very-long-chain enoyl-CoA reductase: Sc2 (106664306).
  UDP-glucose <=> D-Glucose 1-phosphate. UTP + D-Glucose 1-phosphate <=> Diphosphate + UDP-glucose (R00289, EC 2.7.7.9). Catalysed by UTP--glucose-1-phosphate uridylyltransferase: UGP (106667804).
  UDP-glucose <=> Amylose. UDP-glucose + Amylose <=> UDP + Amylose (R00292, EC 2.4.1.11). Catalysed by glycogen synthase: GlyS (106672695); glycogenin: 106662218.
  D-Fructose <=> D-Fructose 6-phosphate. ATP + D-Fructose <=> ADP + D-Fructose 6-phosphate (R00760, EC 2.7.1.1). Catalysed by hexokinase: Hex-A.
  Sucrose <=> D-Fructose. Sucrose + H2O <=> D-Fructose + D-Glucose (R00801, EC 3.2.1.20). Catalysed by lysosomal alpha-glucosidase: 106663068.
  UDP-glucose <=> alpha,alpha'-Trehalose 6-phosphate. UDP-glucose + alpha-D-Glucose 6-phosphate <=> UDP + alpha,alpha'-Trehalose 6-phosphate (R02737, EC 2.4.1.15). Catalysed by trehalose 6-phosphate synthase/phosphatase: 106670259, 106674065.
  alpha,alpha'-Trehalose 6-phosphate <=> alpha,alpha-Trehalose. alpha,alpha'-Trehalose 6-phosphate + H2O <=> alpha,alpha-Trehalose + Orthophosphate (R02778, EC 3.1.3.12). Catalysed by trehalose 6-phosphate synthase/phosphatase: 106670259, 106674065.
  (S)-3-Methyl-2-oxopentanoic acid + Enzyme N6-(lipoyl)lysine <=> [Dihydrolipoyllysine-residue (2-methylpropanoyl)transferase] S-(2-methylbutanoyl)dihydrolipoyllysine + CO2 (R04225, EC 1.2.4.4). Catalysed by 2-oxoisovalerate dehydrogenase E1 component subunit alpha: BckdhA (106667514); 2-oxoisovalerate dehydrogenase E1 component subunit beta: BckdhB (106665018).
  Enzyme N6-(dihydrolipoyl)lysine + NAD+ <=> Enzyme N6-(lipoyl)lysine + NADH + H+ (R07618, EC 1.8.1.4). Catalysed by dihydrolipoyl dehydrogenase: 106671912.

## Other genes on the map
  106663198: putative inositol monophosphatase 3 [K15759; EC 3.1.3.7]

## Modules complete in this genome
  C10-C20 isoprenoid biosynthesis, non-plant eukaryotes (M00367)
  C5 isoprenoid biosynthesis, mevalonate pathway (M00095)
  Heme biosynthesis, animals and fungi, glycine => heme (M00868)
